One subsystem of Path2Models BMID000000141101, a genome-scale metabolic model of Streptococcus pyogenes serotype M6 (strain ATCC BAA-946 / MGAS10394): 27 reactions and 23 genes.
The model assigns no subsystems; reactions are grouped by the KEGG pathway of their KEGG reaction, so a group may be only a fragment of its pathway. Arrows are two-way because the pipeline did not curate directions.

1. 5,10-Methylenetetrahydrofolate:dUMP C-methyltransferase, EC 2.1.1.45
   (6R)-5,10-methylenetetrahydrofolate + dUMP ⇌ dTMP + dihydrofolate(2-)  (intracellular)
   Genes: M6_Spy0705 or MetaCyc_GHNO_762_MONOMER
   KEGG R02101

2. 5,6,7,8-tetrahydrofolate:NAD+ oxidoreductase, EC 1.5.1.3
   H(+) + NADH(2-) + dihydrofolate(2-) ⇌ (6S)-5,6,7,8-tetrahydrofolate + NAD(+)  (intracellular)
   Genes: M6_Spy0706
   KEGG R00936

3. dihydrofolate:NAD+ oxidoreductase, EC 1.5.1.3
   H(+) + NADH(2-) + folate ⇌ dihydrofolate(2-) + NAD(+)  (intracellular)
   Genes: M6_Spy0706
   KEGG R02235

4. 5,6,7,8-tetrahydrofolate:NADP+ oxidoreductase, EC 1.5.1.3
   H(+) + dihydrofolate(2-) + NADPH ⇌ NADP(+) + (6S)-5,6,7,8-tetrahydrofolate  (intracellular)
   Genes: M6_Spy0706 or MetaCyc_GHNO_763_MONOMER
   KEGG R00939

5. dihydrofolate:NADP+ oxidoreductase, EC 1.5.1.3
   H(+) + NADPH + folate ⇌ dihydrofolate(2-) + NADP(+)  (intracellular)
   Genes: M6_Spy0706
   KEGG R02236

6. 5,10-methylenetetrahydrofolate:NADP+ oxidoreductase, EC 1.5.1.5
   (6R)-5,10-methylenetetrahydrofolate + NADP(+) ⇌ (6R)-5,10-methenyltetrahydrofolate + NADPH  (intracellular)
   Genes: M6_Spy1254 or MetaCyc_GHNO_1314_MONOMER
   KEGG R01220

7. R04326, EC 2.1.2.2
   H2O + N(1)-(5-phospho-D-ribosyl)glycinamide(1-) + (6R)-5,10-methenyltetrahydrofolate ⇌ 2 H(+) + N(2)-formyl-N(1)-(5-phospho-D-ribosyl)glycinamide(2-) + (6S)-5,6,7,8-tetrahydrofolate  (intracellular)
   Genes: M6_Spy0075
   KEGG R04326

8. 10-Formyltetrahydrofolate:5'-phosphoribosylglycinamide formyltransferase, EC 2.1.2.2
   H(+) + N(2)-formyl-N(1)-(5-phospho-D-ribosyl)glycinamide(2-) + (6S)-5,6,7,8-tetrahydrofolate ⇌ 10-formyltetrahydrofolate(2-) + N(1)-(5-phospho-D-ribosyl)glycinamide(1-)  (intracellular)
   Genes: M6_Spy0075 or M6_Spy0076 or M6_Spy0916 or M6_Spy1771 or MetaCyc_GHNO_109_MONOMER
   KEGG R04325

9. 10-Formyltetrahydrofolate:5'-phosphoribosyl-5-amino-4-imidazolecarboxamide formyltransferase, EC 2.1.2.3
   10-formyltetrahydrofolate(2-) + 5-amino-1-(5-phospho-D-ribosyl)imidazole-4-carboxamide(2-) ⇌ 5-formamido-1-(5-phospho-D-ribosyl)imidazole-4-carboxamide(2-) + (6S)-5,6,7,8-tetrahydrofolate  (intracellular)
   Genes: M6_Spy0076 or M6_Spy0075 or M6_Spy0916 or M6_Spy1771 or MetaCyc_GHNO_110_MONOMER
   KEGG R04560

10. 5,10-Methylenetetrahydrofolate:glycine hydroxymethyltransferase, EC 2.1.2.1
   (6R)-5,10-methylenetetrahydrofolate + H2O + glycine ⇌ L-serine + (6S)-5,6,7,8-tetrahydrofolate  (intracellular)
   Genes: M6_Spy0863 or MetaCyc_GHNO_923_MONOMER
   KEGG R00945

11. 5-Formiminotetrahydrofolate:L-glutamate N-formiminotransferase, EC 2.1.2.5, 4.3.1.4
   L-glutamate + 5-formimidoyltetrahydrofolate(2-) ⇌ N-formimidoyl-L-glutamate(1-) + (6S)-5,6,7,8-tetrahydrofolate  (intracellular)
   Genes: M6_Spy1769 or M6_Spy1776 or MetaCyc_GHNO_1851_MONOMER
   KEGG R02287

12. 5-Formyltetrahydrofolate:L-glutamate N-formiminotransferase, EC 2.1.2.5
   H(+) + N-formyl-L-glutamate(2-) + (6S)-5,6,7,8-tetrahydrofolate ⇌ L-glutamate + 5-Formyltetrahydrofolate  (intracellular)
   Genes: M6_Spy1769
   KEGG R03189

13. 10-Formyltetrahydrofolate:L-methionyl-tRNA N-formyltransferase, EC 2.1.2.9
   (6S)-5,6,7,8-tetrahydrofolate + N-formylmethionyl-tRNA(fMet) ⇌ 10-formyltetrahydrofolate(2-) + Met-tRNA(Met)  (intracellular)
   Genes: M6_Spy1384
   KEGG R03940

14. 5,10-Methenyltetrahydrofolate 5-hydrolase (decyclizing), EC 3.5.4.9, 6.3.4.3
   H2O + (6R)-5,10-methenyltetrahydrofolate ⇌ H(+) + 10-formyltetrahydrofolate(2-)  (intracellular)
   Genes: M6_Spy1254 or MetaCyc_GHNO_1314_MONOMER
   KEGG R01655

15. Formate:tetrahydrofolate ligase (ADP-forming), EC 3.5.4.9, 6.3.4.3
   ATP + formate + (6S)-5,6,7,8-tetrahydrofolate ⇌ 10-formyltetrahydrofolate(2-) + ADP + phosphate  (intracellular)
   Genes: M6_Spy0916 or M6_Spy1771 or M6_Spy0075 or M6_Spy0076 or MetaCyc_GHNO_976_MONOMER or MetaCyc_GHNO_1853_MONOMER
   KEGG R00943

16. 10-Formyltetrahydrofolate amidohydrolase, EC 3.5.1.10
   H2O + 10-formyltetrahydrofolate(2-) ⇌ H(+) + formate + (6S)-5,6,7,8-tetrahydrofolate  (intracellular)
   KEGG R00944

17. 5,6,7,8-tetrahydrofolate:NAD+ oxidoreductase, EC 1.5.1.3
   2 H(+) + 2 NADH(2-) + folate ⇌ (6S)-5,6,7,8-tetrahydrofolate + 2 NAD(+)  (intracellular)
   Genes: M6_Spy0706
   KEGG R00937

18. 5,10-methylenetetrahydrofolate:NAD+ oxidoreductase, EC 1.5.1.15, 1.5.1.5
   (6R)-5,10-methylenetetrahydrofolate + NAD(+) ⇌ NADH(2-) + (6R)-5,10-methenyltetrahydrofolate  (intracellular)
   Genes: M6_Spy1254 or MetaCyc_GHNO_1314_MONOMER
   KEGG R01218

19. 5-Formiminotetrahydrofolate ammonia-lyase (cyclizing), EC 4.3.1.4
   2 H(+) + 5-formimidoyltetrahydrofolate(2-) ⇌ NH4(+) + (6R)-5,10-methenyltetrahydrofolate  (intracellular)
   Genes: M6_Spy1770 or MetaCyc_GHNO_1852_MONOMER
   KEGG R02302

20. S-aminomethyldihydrolipoylprotein:(6S)-tetrahydrofolate aminomethyltransferase (ammonia-forming), EC 2.1.2.10
   NH4(+) + dihydrolipoylprotein + (6R)-5,10-methylenetetrahydrofolate ⇌ (6S)-5,6,7,8-tetrahydrofolate + S(8)-aminomethyldihydrolipoylprotein  (intracellular)
   Genes: M6_Spy0863
   KEGG R04125

21. 5,6,7,8-tetrahydrofolate:NADP+ oxidoreductase, EC 1.5.1.3
   2 H(+) + 2 NADPH + folate ⇌ 2 NADP(+) + (6S)-5,6,7,8-tetrahydrofolate  (intracellular)
   Genes: M6_Spy0706
   KEGG R00940

22. 5-Formiminotetrahydrofolate:glycine N-formiminotransferase, EC 2.1.2.4
   glycine + 5-formimidoyltetrahydrofolate(2-) ⇌ N-formimidoylglycine zwitterion + (6S)-5,6,7,8-tetrahydrofolate  (intracellular)
   Genes: M6_Spy1769 or MetaCyc_GHNO_274_MONOMER
   KEGG R02729

23. 5,10-Methylenetetrahydrofolate:D-alanine 2-hydroxymethyltransferase, EC 2.1.2.7
   D-alanine zwitterion + (6R)-5,10-methylenetetrahydrofolate + H2O ⇌ 2-methylserine zwitterion + (6S)-5,6,7,8-tetrahydrofolate  (intracellular)
   Genes: M6_Spy0863
   KEGG R01225

24. 5-Methyltetrahydrofolate:L-homocysteine S-methyltransferase, EC 2.1.1.13, 2.1.1.14
   L-methionine zwitterion + (6S)-5,6,7,8-tetrahydrofolate ⇌ homocysteine zwitterion + 5-methyltetrahydrofolate(2-)  (intracellular)
   KEGG R00946

25. 5-methyltetrahydrofolate:NAD+ oxidoreductase, EC 1.5.1.20
   H(+) + NADH(2-) + (6R)-5,10-methylenetetrahydrofolate ⇌ 5-methyltetrahydrofolate(2-) + NAD(+)  (intracellular)
   KEGG R07168

26. 5-methyltetrahydrofolate:ferredoxin oxidoreductase, EC 1.5.7.1
   2 H(+) + 2 reduced ferredoxin + (6R)-5,10-methylenetetrahydrofolate ⇌ 2 oxidized ferredoxin + 5-methyltetrahydrofolate(2-)  (intracellular)
   KEGG R01217

27. Trimethylsulfonium:tetrahydrofolate N-methyltransferase, EC 2.1.1.19
   H(+) + 5-methyltetrahydrofolate(2-) + dimethyl sulfide ⇌ trimethylsulfonium + (6S)-5,6,7,8-tetrahydrofolate  (intracellular)
   KEGG R02573

Subsystem: One carbon pool by folate